One subsystem of P3_A3 (Mvgnu/glyclact), a genome-scale metabolic model of an organism or community that the file does not name: 18 reactions and 22 genes.
The model file names no subsystems; reactions are grouped by the subsystem or pathway that their identifiers have in BiGG, VMH, KEGG or MetaCyc, so a group may be only a fragment of its pathway.

1. Anthranilate synthase, EC 4.1.3.27
   Chorismate + L-Glutamine → Anthranilate + L-Glutamate + H+ + Pyruvate  (cytosol)
   Genes: AGLDBDBL_00295 or (AGLDBDBL_01804 and AGLDBDBL_01805)

2. Anthranilate phosphoribosyltransferase, EC 2.4.2.18
   Anthranilate + 5-Phospho-alpha-D-ribose 1-diphosphate → Diphosphate + N-(5-Phospho-D-ribosyl)anthranilate  (cytosol)
   Genes: AGLDBDBL_01803

3. Phosphoribosylanthranilate isomerase (irreversible), EC 5.3.1.24
   N-(5-Phospho-D-ribosyl)anthranilate → 1-(2-Carboxyphenylamino)-1-deoxy-D-ribulose 5-phosphate  (cytosol)
   Genes: AGLDBDBL_01801

4. Indole-3-glycerol-phosphate synthase, EC 4.1.1.48
   1-(2-Carboxyphenylamino)-1-deoxy-D-ribulose 5-phosphate + H+ → C'-(3-Indolyl)-glycerol 3-phosphate + CO2 + H2O  (cytosol)
   Genes: AGLDBDBL_01802

5. Tryptophan synthase (indoleglycerol phosphate), EC 4.2.1.20
   C'-(3-Indolyl)-glycerol 3-phosphate + L-Serine → Glyceraldehyde 3-phosphate + H2O + L-Tryptophan  (cytosol)
   Genes: AGLDBDBL_01799 and AGLDBDBL_01800

6. Tryptophan synthase (indoleglycerol phosphate), EC 4.1.2.8, 4.2.1.20
   C'-(3-Indolyl)-glycerol 3-phosphate → Glyceraldehyde 3-phosphate + Indole  (cytosol)
   Genes: AGLDBDBL_01799 and AGLDBDBL_01800

7. Tryptophan synthase (indole), EC 4.2.1.122, 4.2.1.20
   Indole + L-Serine → H2O + L-Tryptophan  (cytosol)
   Genes: AGLDBDBL_01799 and AGLDBDBL_01800

8. Phenylalanine transaminase, EC 2.6.1.1, 2.6.1.5, 2.6.1.57, 2.6.1.9
   2-Oxoglutarate + L-Phenylalanine ⇌ L-Glutamate + Phenylpyruvate  (cytosol)
   Genes: AGLDBDBL_01398 or (AGLDBDBL_00284 and AGLDBDBL_01352)

9. Tyrosine transaminase, EC 2.6.1.1, 2.6.1.5, 2.6.1.57, 2.6.1.9
   2-Oxoglutarate + L-Tyrosine ⇌ 3-(4-Hydroxyphenyl)pyruvate + L-Glutamate  (cytosol)
   Genes: AGLDBDBL_01398 or (AGLDBDBL_00284 and AGLDBDBL_01352)

10. Chorismate mutase, EC 5.4.99.5
   Chorismate → Prephenate  (cytosol)
   Genes: AGLDBDBL_01099 or AGLDBDBL_01657

11. Prephenate dehydrogenase, EC 1.3.1.12
   NAD+ + Prephenate → 3-(4-Hydroxyphenyl)pyruvate + CO2 + NADH  (cytosol)
   Genes: AGLDBDBL_01807

12. Prephenate dehydrogenase  NADP, EC 1.3.1.13
   NADP+ + Prephenate → 3-(4-Hydroxyphenyl)pyruvate + CO2 + NADPH  (cytosol)
   Genes: AGLDBDBL_01807

13. Prephenate dehydratase, EC 4.2.1.51, 4.2.1.91
   H+ + Prephenate → CO2 + H2O + Phenylpyruvate  (cytosol)
   Genes: AGLDBDBL_01359

14. 3-dehydroquinate dehydratase, irreversible, EC 4.2.1.10
   3-Dehydroquinate → 3-Dehydroshikimate + H2O  (cytosol)
   Genes: AGLDBDBL_00073 or AGLDBDBL_00163 or AGLDBDBL_02374

15. Shikimate dehydrogenase, EC 1.1.1.25, 1.1.1.282
   3-Dehydroshikimate + H+ + NADPH ⇌ NADP+ + Shikimate  (cytosol)
   Genes: AGLDBDBL_01052

16. Indole 3 pyruvate decarboxylase, EC 4.1.1.43, 4.1.1.74
   H+ + Indolepyruvate ⇌ CO2 + Indole 3 acetaldehyde  (cytosol)
   Genes: AGLDBDBL_02078

17. Aldehyde dehydrogenase  indole 3 acetaldehyde  NADP, EC 1.2.1.5
   H2O + Indole 3 acetaldehyde + NADP+ → 2 H+ + Indole 3 acetate + NADPH  (cytosol)
   Genes: AGLDBDBL_02183

18. 3-phosphoshikimate 1-carboxyvinyltransferase, EC 2.5.1.19
   Phosphoenolpyruvate + Shikimate 5-phosphate ⇌ 5-O-(1-Carboxyvinyl)-3-phosphoshikimate + Phosphate  (cytosol)
   Genes: AGLDBDBL_00224

Genes: AGLDBDBL_02183, AGLDBDBL_01803, AGLDBDBL_00295, AGLDBDBL_01804, AGLDBDBL_01805, AGLDBDBL_01099, AGLDBDBL_01657, AGLDBDBL_00073, AGLDBDBL_00163, AGLDBDBL_02374, AGLDBDBL_01802, AGLDBDBL_02078, AGLDBDBL_01398, AGLDBDBL_00284, AGLDBDBL_01352, AGLDBDBL_01807, AGLDBDBL_01359, AGLDBDBL_01801, AGLDBDBL_00224, AGLDBDBL_01052, AGLDBDBL_01799, AGLDBDBL_01800

Subsystem: Tyrosine, Tryptophan, and Phenylalanine Metabolism